One subsystem of AGORA2 Staphylococcus aureus M0892, a genome-scale metabolic model of Staphylococcus aureus M0892, version 2.01: 14 reactions and 13 genes.

1. 3,4-Dihydroxy-2-butanone-4-phosphate synthase, EC 4.1.99.12
   D-ribulose 5-phosphate(2-) → 3,4-dihydroxy-2-butanone 4-phosphate + Formate + H+  (cytosol)
   Genes: 1213732.3.1737_6.peg

2. riboflavin synthase, EC 2.5.1.9
   4-(1-D-Ribitylamino)-5-aminouracil + 3,4-dihydroxy-2-butanone 4-phosphate → 6,7-Dimethyl-8-(1-D-ribityl)lumazine + 2 H2O + phosphate  (cytosol)
   Genes: 1213732.3.1736_8.peg

3. riboflavin synthase, EC 2.5.1.9
   2 6,7-Dimethyl-8-(1-D-ribityl)lumazine → 4-(1-D-Ribitylamino)-5-aminouracil + Riboflavin  (cytosol)
   Genes: 1213732.3.1738_10.peg

4. Riboflavin Kinase, EC 2.7.1.26
   ATP + Riboflavin → ADP + FMN + H+  (cytosol)
   Genes: 1213732.3.1238_17_19.peg

5. FMN Adenylyltransferase, EC 2.7.7.2
   ATP + FMN + H+ → FAD + Diphosphate  (cytosol)
   Genes: 1213732.3.1238_17_19.peg

6. FMN reductase, EC 1.5.1.29
   FMN + H+ + NADH → Reduced FMN + NAD+  (cytosol)
   Genes: B468_RS05490

7. diaminohydroxyphosphoribosylaminopryrimidine deaminase (25drapp), EC 3.5.4.26
   2,5-Diamino-6-(ribosylamino)-4-(3H)-pyrimidinone 5-phosphate + H2O + H+ → 5-Amino-6-(5-phosphoribosylamino)uracil + Ammonium  (cytosol)
   Genes: 1213732.3.1739_2_5.peg

8. 5-amino-6-(5-phosphoribosylamino)uracil reductase, EC 1.1.1.193
   5-Amino-6-(5-phosphoribosylamino)uracil + H+ + NADPH → 5-Amino-6-(5-phosphoribitylamino)uracil + NADP+  (cytosol)
   Genes: 1213732.3.1739_2_5.peg

9. pyrimidine phosphatase, EC 3.1.3.-
   5-Amino-6-(5-phosphoribitylamino)uracil + H2O → 4-(1-D-Ribitylamino)-5-aminouracil + phosphate  (cytosol)
   Genes: 1213732.3.871.peg

10. Ferroxidase, EC 1.16.3.1
   4 Fe2+ + 4 H+ + O2 → 4 Fe3+ + 2 H2O  (cytosol)
   Genes: B468_RS14590

11. GTP cyclohydrolase II, EC 3.5.4.25
   GTP + 3 H2O → 2,5-Diamino-6-hydroxy-4-(5-phosphoribosylamino)-pyrimidine + Formate + 2 H+ + Diphosphate  (cytosol)
   Genes: 1213732.3.1737_6.peg

12. diaminohydroxyphosphoribosylaminopyrimidine deaminase, EC 3.5.4.26
   2,5-Diamino-6-hydroxy-4-(5-phosphoribosylamino)-pyrimidine + H2O + H+ → 5-Amino-6-(5-phosphoribosylamino)uracil + Ammonium  (cytosol)
   Genes: B468_RS12685 and B468_RS12685

13. GTP diphosphokinase, EC 2.7.6.5
   ATP + GTP → AMP + Guanosine 3-diphosphate 5-triphosphate + H+  (cytosol)
   Genes: B468_RS12015 or (B468_RS16385 or B468_RS08610)

14. 5-Nucleotidase (dTMP), EC 3.1.3.35, 3.1.3.5, 3.1.3.89
   H2O + NMN → phosphate + N-Ribosylnicotinamide  (cytosol)
   Genes: B468_RS17520

Subsystem: Vitamin B2 metabolism